XR_SR (itsamit/BovineGut): Histidine metabolism
Organism: an organism or community that the file does not name
25 reactions and 24 genes.
The model file names no subsystems; reactions are grouped by the subsystem or pathway that their identifiers have in BiGG, VMH, KEGG or MetaCyc, so a group may be only a fragment of its pathway.

- 2-Oxoglutarate + L-histidinol-phosphate <=> imidazole acetol-phosphate + L-Glutamate in the c0sr. 5-Amino-2-oxopentanoate:2-oxoglutarate aminotransferase (EC 2.6.1.9), encoded by (fig|6666666.1104745.peg.2516) and unknown gene.
- L-Glutamate + Formamide => N-Formimino-L-glutamate + H2O in the c0sr. N-Formimino-L-glutamate formiminohydrolase (EC 3.5.3.8), encoded by fig|6666666.1104745.peg.1618.
- 5-Formiminotetrahydrofolate + L-Glutamate <=> Tetrahydrofolate + N-Formimino-L-glutamate in the c0sr. 5-Formiminotetrahydrofolate:L-glutamate N-formiminotransferase (EC 2.1.2.5), encoded by fig|6666666.1104745.peg.2441.
- ATP + PRPP => Phosphoribosyl-ATP + PPi + H+ in the c0sr. 1 5 phospho D ribosyl ATP diphosphate phospho alpha D ribosyl transferase (EC 2.4.2.17), encoded by unknown gene and (fig|6666666.1104745.peg.2520).
- H2O + Phosphoribosyl-ATP => PPi + 2 H+ + Phosphoribosyl-AMP in the c0sr. Phosphoribosyl-ATP pyrophosphohydrolase (EC 3.6.1.31), encoded by (fig|6666666.1104745.peg.387) and (fig|6666666.1104745.peg.387).
- Phosphoribosyl-AMP + H2O <=> phosphoribosylformiminoaicar-phosphate in the c0sr. 1-(5-phospho-D-ribosyl)-AMP 1,6-hydrolase (EC 3.5.4.19), encoded by (fig|6666666.1104745.peg.387) and (fig|6666666.1104745.peg.387).
- H+ + phosphoribosylformiminoaicar-phosphate <=> phosphoribulosylformimino-AICAR-phosphate in the c0sr. N 5 Phospho D ribosylformimino 5 amino 1 5 phospho D ribosyl 4 imidazolecarboxamide ketol isomerase (EC 5.3.1.16), encoded by fig|6666666.1104745.peg.2513.
- L-Glutamine + phosphoribulosylformimino-AICAR-phosphate => D-erythro-imidazol-glycerol-phosphate + AICAR + L-Glutamate + 2 H+ in the c0sr. Imidazole-glycerol-3-phosphate synthase (EC 2.4.2.-, 4.1.3.-, 4.3.2.10), encoded by unknown gene and (fig|6666666.1104745.peg.388).
- D-erythro-imidazol-glycerol-phosphate => H2O + imidazole acetol-phosphate in the c0sr. D-erythro-1-(Imidazol-4-yl)glycerol 3-phosphate hydro-lyase (EC 4.2.1.19), encoded by fig|6666666.1104745.peg.2515 or fig|6666666.1104745.peg.1330.
- H2O + L-histidinol-phosphate => L-Histidinol + Phosphate in the c0sr. L-Histidinol-phosphate phosphohydrolase (EC 3.1.3.15), encoded by fig|6666666.1104745.peg.2588 or fig|6666666.1104745.peg.127.
- NAD + L-Histidinol <=> L-Histidinal + NADH + H+ in the c0sr. L-Histidinol:NAD+ oxidoreductase (EC 1.1.1.23), encoded by fig|6666666.1104745.peg.2517 or fig|6666666.1104745.peg.2517.
- H2O + NAD + L-Histidinal => L-Histidine + NADH + 2 H+ in the c0sr. L-Histidinal:NAD+ oxidoreductase (EC 1.1.1.23), encoded by fig|6666666.1104745.peg.2517 or fig|6666666.1104745.peg.2517.
- N-Formyl-L-aspartate + H2O <=> L-Aspartate + Formate in the c0sr. N-Formyl-L-aspartate amidohydrolase (EC 3.5.1.15, 3.5.1.8), encoded by fig|6666666.1104745.peg.2776 or fig|6666666.1104745.peg.2492 or fig|6666666.1104745.peg.328.
- 2-Oxoglutarate + L-histidinol-phosphate <=> imidazole acetol-phosphate + L-Glutamate in the c0pr. 5-Amino-2-oxopentanoate:2-oxoglutarate aminotransferase (EC 2.6.1.9), encoded by fig|6666666.670881.peg.392 and fig|6666666.670881.peg.3043.
- L-Glutamate + Formamide => N-Formimino-L-glutamate + H2O in the c0pr. N-Formimino-L-glutamate formiminohydrolase (EC 3.5.3.8), encoded by fig|6666666.670881.peg.1799.
- 5-Formiminotetrahydrofolate + L-Glutamate <=> Tetrahydrofolate + N-Formimino-L-glutamate in the c0pr. 5-Formiminotetrahydrofolate:L-glutamate N-formiminotransferase (EC 2.1.2.5), encoded by fig|6666666.670881.peg.230.
- H2O + L-histidinol-phosphate => L-Histidinol + Phosphate in the c0pr. L-Histidinol-phosphate phosphohydrolase (EC 3.1.3.15), encoded by fig|6666666.670881.peg.463.
- NAD + L-Histidinol <=> L-Histidinal + NADH + H+ in the c0pr. L-Histidinol:NAD+ oxidoreductase (EC 1.1.1.23), encoded by fig|6666666.670881.peg.393 or fig|6666666.670881.peg.393.
- H2O + NAD + L-Histidinal => L-Histidine + NADH + 2 H+ in the c0pr. L-Histidinal:NAD+ oxidoreductase (EC 1.1.1.23), encoded by fig|6666666.670881.peg.393 or fig|6666666.670881.peg.393.
- PRPP + ATP => H+ + Phosphoribosyl-ATP + PPi in the c0pr. 1 5 phospho D ribosyl ATP diphosphate phospho alpha D ribosyl transferase (EC 2.4.2.17), encoded by unknown gene.
- Phosphoribosyl-ATP + H2O => PPi + 2 H+ + Phosphoribosyl-AMP in the c0pr. Phosphoribosyl-ATP pyrophosphohydrolase (EC 3.6.1.31), encoded by fig|6666666.670881.peg.490 and fig|6666666.670881.peg.490.
- Phosphoribosyl-AMP + H2O <=> phosphoribosylformiminoaicar-phosphate in the c0pr. 1-(5-phospho-D-ribosyl)-AMP 1,6-hydrolase (EC 3.5.4.19), encoded by fig|6666666.670881.peg.490 and fig|6666666.670881.peg.490.
- H+ + phosphoribosylformiminoaicar-phosphate <=> phosphoribulosylformimino-AICAR-phosphate in the c0pr. N 5 Phospho D ribosylformimino 5 amino 1 5 phospho D ribosyl 4 imidazolecarboxamide ketol isomerase (EC 5.3.1.16), encoded by fig|6666666.670881.peg.492.
- L-Glutamine + phosphoribulosylformimino-AICAR-phosphate => D-erythro-imidazol-glycerol-phosphate + AICAR + L-Glutamate + 2 H+ in the c0pr. Imidazole-glycerol-3-phosphate synthase (EC 2.4.2.-, 4.1.3.-, 4.3.2.10), encoded by fig|6666666.670881.peg.491 and unknown gene.
- D-erythro-imidazol-glycerol-phosphate => H2O + imidazole acetol-phosphate in the c0pr. D-erythro-1-(Imidazol-4-yl)glycerol 3-phosphate hydro-lyase (EC 4.2.1.19), encoded by fig|6666666.670881.peg.463.